One subsystem of 2702.514 (emmamglass/ProbioticsAndWomensHealth), a genome-scale metabolic model of Gardnerella vaginalis: 3 reactions.
The model file names no subsystems; reactions are grouped by the subsystem or pathway that their identifiers have in BiGG, VMH, KEGG or MetaCyc, so a group may be only a fragment of its pathway.

- O2 + 2-Oxoglutarate + Gibberellin A14 ⇌ CO2 + Succinate + Gibberellin A37 open lactone in the cytosol. RXN-7589 (EC 1.14.11.-), no gene assigned.
- Gibberellin A37 open lactone + O2 + 2-Oxoglutarate ⇌ Gibberellin A36 + H2O + CO2 + Succinate in the cytosol. RXN-7590 (EC 1.14.11.-), no gene assigned.
- NADP + O2 + 2-Oxoglutarate + Gibberellin A36 ⇌ NADPH + 2 CO2 + Succinate + Gibberellin A4 in the cytosol. rxn43642_c, no gene assigned.

Subsystem: gibberellin biosynthesis II (early C-3 hydroxylation)